Sphingolipid metabolism in an organism or community that the file does not name
Subsystem of Automatically generated model for Zebrafish-Liver-wt - Zebrafish-Liver-wt (SimonLammmm/ad-pd-retinoid), a genome-scale metabolic model of an organism or community that the file does not name. It holds 24 reactions.
The model file names no subsystems; reactions are grouped by the subsystem or pathway that their identifiers have in BiGG, VMH, KEGG or MetaCyc, so a group may be only a fragment of its pathway.

reaction | equation | compartment | EC | gene rule | PMID
SERPT: Palmitoyl-CoA:L-serine C-palmitoyltransferase (decarboxylating) [endoplasmic reticulum membrane] | L-Serine [cytoplasm] + Palmitoyl-CoA (n-C16:0CoA) [membrane] => CoA [cytoplasm] + CO2 [cytoplasm] + 3-Dehydrosphinganine C18H38NO2 [cytoplasm] | several | 2.3.1.50 | - | -
3DSPHR: Sphinganine:NADP+ 3-oxidoreductase [endoplasmic reticulum membrane] | NADPH [cytoplasm] + H+ [cytoplasm] + 3-Dehydrosphinganine C18H38NO2 [cytoplasm] => NADP+ [cytoplasm] + Sphinganine C18H40NO2 [membrane] | several | 1.1.1.102 | - | -
SLCBK1: ATP:sphinganine 1-phosphotransferase [plasma membrane] | ATP [cytoplasm] + Sphinganine C18H40NO2 [membrane] => ADP [cytoplasm] + Sphinganine 1 phosphate C18H39NO5P [membrane] | several | 2.7.1.91 | - | -
R1911_c: 3-sn-phosphatidate phosphohydrolase [endoplasmic reticulum membrane] | H2O [cytoplasm] + Sphinganine 1 phosphate C18H39NO5P [membrane] => Phosphate [cytoplasm] + Sphinganine C18H40NO2 [membrane] | several | 3.1.3.4 | - | -
DSAT: dihydrosphingosine N-acyltransferase [plasma membrane] | Acyl-CoA [cytoplasm] + Sphinganine C18H40NO2 [membrane] => CoA [cytoplasm] + H+ [cytoplasm] + Dihydroceramide [membrane] | several | - | - | -
DHCRD1: fatty acid desaturase family protein [endoplasmic reticulum membrane] | NADPH [cytoplasm] + O2 [cytoplasm] + Dihydroceramide [membrane] => 2 H2O [cytoplasm] + NADP+ [cytoplasm] + Ceramide [membrane] | several | - | - | -
CERK: ATP:ceramide 1-phosphotransferase [plasma membrane] | ATP [cytoplasm] + Ceramide [membrane] => ADP [cytoplasm] + Crmp hs c [membrane] | several | 2.7.1.138 | - | -
R1916_c: 1-Alkyl-2-acyl-sn-glycero-3-phosphate phosphohydrolase [plasma membrane] | H2O [cytoplasm] + Crmp hs c [membrane] => Phosphate [cytoplasm] + Ceramide [membrane] | several | 3.1.3.4 | - | -
R815_c: UDP-galactose:N-acylsphingosine D-galactosyltransferase [nuclear membrane] | UDPgalactose [cytoplasm] + Ceramide [membrane] => UDP [cytoplasm] + Galactocerebroside [membrane] | several | - | - | -
GALCe: D-galactosyl-N-acylsphingosine galactohydrolase [plasma membrane] | H2O [extracellular space] + Galactocerebroside [membrane] => D-Galactose [extracellular space] + Ceramide [membrane] | several | 3.2.1.62 | - | -
GALCl: D-galactosyl-N-acylsphingosine galactohydrolase [lysosome] | H2O [lysosomal lumen] + Galactocerebroside [membrane] <=> D-Galactose [lysosomal lumen] + Ceramide [membrane] | several | 3.2.1.46 | - | -
SMSpm: ceramide:phosphatidylcholine cholinephosphotransferase [plasma membrane] | Phosphatidylcholine [cytoplasm] + Ceramide [membrane] <=> Diacylglycerol [cytoplasm] + Sphingomyelin [membrane] | several | 2.7.8.27 | - | -
SMPD3g: Sphingomyelin cholinephosphohydrolase [Golgi membrane] | H2O [Golgi apparatus lumen] + Sphingomyelin [membrane] => Ceramide [membrane] + Choline phosphate C5H13NO4P [Golgi apparatus lumen] | several | 3.1.4.12 | - | -
SMPD3: Sphingomyelin cholinephosphohydrolase [plasma membrane] | H2O [cytoplasm] + Sphingomyelin [membrane] => Ceramide [membrane] + Choline phosphate C5H13NO4P [cytoplasm] | several | 3.1.4.12 | - | -
SMPD3e: Sphingomyelin cholinephosphohydrolase [plasma membrane] | H2O [extracellular space] + Sphingomyelin [membrane] => Ceramide [membrane] + Choline phosphate C5H13NO4P [extracellular space] | several | 3.1.4.12 | - | -
SMPD3l: Sphingomyelin cholinephosphohydrolase [lysosomal membrane] | H2O [lysosomal lumen] + Sphingomyelin [membrane] => Ceramide [membrane] + Choline phosphate C5H13NO4P [lysosomal lumen] | several | 3.1.4.12 | - | -
SMPD3m: Sphingomyelin cholinephosphohydrolase [mitochondrial inner membrane] | H2O [mitochondrial matrix] + Sphingomyelin [membrane] => Ceramide [membrane] + Choline phosphate C5H13NO4P [mitochondrial matrix] | several | 3.1.4.12 | - | -
R1495_l: Acylneuraminyl hydrolase [lysosome] | N-Acetylneuraminate [lysosomal lumen] + Galactocerebroside [membrane] <=> H2O [lysosomal lumen] + GM4 [membrane] | several | 3.2.1.18 | - | -
R1917_e: 1-Alkyl-2-acyl-sn-glycero-3-phosphate phosphohydrolase [plasma membrane] | H2O [extracellular space] + Crmp hs c [membrane] => Phosphate [extracellular space] + Ceramide [membrane] | several | 3.1.3.4 | - | -
SBPP1: 3-sn-phosphatidate phosphohydrolase [plasma membrane] | H2O [cytoplasm] + Sphinganine 1 phosphate C18H39NO5P [membrane] => Phosphate [cytoplasm] + Sphinganine C18H40NO2 [membrane] | several | 3.1.3.4 | - | -
R1913_e: 3-sn-phosphatidate phosphohydrolase [plasma membrane] | H2O [extracellular space] + Sphinganine 1 phosphate C18H39NO5P [membrane] => Phosphate [extracellular space] + Sphinganine C18H40NO2 [membrane] | several | 3.1.3.4 | - | -
SBPP3e: 3-sn-phosphatidate phosphohydrolase [plasma membrane] | H2O [extracellular space] + Sphs1p c [extracellular space] => Phosphate [extracellular space] + Sphings c [membrane] | several | 3.1.3.4 | - | -
SPHK21c: ATP:sphingosine 1-phosphotransferase; [plasma membrane] | ATP [cytoplasm] + Sphings c [membrane] => ADP [cytoplasm] + Sphs1p c [cytoplasm] | several | 2.7.1.91 | - | -
SBPP3: 3-sn-phosphatidate phosphohydrolase [plasma membrane] | H2O [cytoplasm] + Sphs1p c [cytoplasm] => Phosphate [cytoplasm] + Sphings c [membrane] | several | 3.1.3.4 | - | -